AGORA2 Escherichia coli DEC11C: Lipopolysaccharide biosynthesis
Organism: Escherichia coli DEC11C
31 reactions and 30 genes.

reaction | equation | compartment | EC | gene rule | PMID
GLCTR4r: Glucosyltransferase IV, reversible | phosphate + Sucrose ⇌ D-Fructose + D-Glucose 1-phosphate | cytosol | 2.4.1.- | WP_000810486.1 | -
KDOPSr: 3-deoxy-D-manno-octulosonic-acid 8-phosphate synthease, reversible | D-Arabinose 5-phosphate + H2O + Phosphoenolpyruvate ⇌ 3-Deoxy-D-manno-octulosonate 8-phosphate + phosphate | cytosol | 2.5.1.55 | BD61_RS18865 | -
KDOPP: 3-deoxy-manno-octulosonate-8-phosphatase | H2O + 3-Deoxy-D-manno-octulosonate 8-phosphate → 3-Deoxy-D-manno-2-octulosonate + phosphate | cytosol | 3.1.3.45 | BD61_RS07750 | -
KDOCT2: 3-deoxy-manno-octulosonate cytidylyltransferase | CTP + 3-Deoxy-D-manno-2-octulosonate → CMP-3-deoxy-D-manno-octulosonate + Diphosphate | cytosol | 2.7.7.38 | (BD61_RS20645 or WP_000011600.1) or (WP_000922446.1 or BD61_RS17890 or BD61_RS24560) | -
CDOSKT: 3-deoxy-D-manno-octulosonic acid transferase | CMP-3-deoxy-D-manno-octulosonate + KDO-lipid IV(A) ⇌ CMP + H+ + KDO(2)-lipid IV(A) | cytosol | 2.4.99.13 | - | -
EDTXS1: Endotoxin Synthesis (lauroyl transferase) | Dodecanoyl-ACP (n-C12:0ACP) + KDO(2)-lipid IV(A) → acyl carrier protein + KDO(2)-lipid IV(A) with laurate | cytosol | 2.3.1.- | BD61_RS15670 or BD61_RS19710 or BD61_RS12600 | -
EDTXS2: Endotoxin Synthesis (myristoyl transferase) | KDO(2)-lipid IV(A) with laurate + Myristoyl-ACP (n-C14:0ACP) → acyl carrier protein + KDO(2)-lipid (A) | cytosol | 2.3.1.- | WP_001295501.1 | -
HEPT1: heptosyltransferase I (LPS core synthesis) | ADP-L-glycero-D-manno-heptose + KDO(2)-lipid (A) → ADP + H+ + heptosyl-kdo2-lipidA | cytosol | 2.4.1.- | BD61_RS05490 | -
HEPT2: heptosyltransferase II (LPS core synthesis) | ADP-L-glycero-D-manno-heptose + heptosyl-kdo2-lipidA → ADP + H+ + heptosyl-heptosyl-kdo2-lipidA | cytosol | 2.4.1.- | BD61_RS05495 | -
HEPK1: LPS heptose kinase I (LPS core synthesis) | ATP + heptosyl-heptosyl-kdo2-lipidA → ADP + H+ + phospho-heptosyl-heptosyl-kdo2-lipidA | cytosol | 2.7.1.166 | BD61_RS05455 | -
HEPT3: heptosyltransferase III (LPS core synthesis) | ADP-L-glycero-D-manno-heptose + phospho-heptosyl-heptosyl-kdo2-lipidA → ADP + H+ + heptosyl-phospho-heptosyl-heptosyl-kdo2-lipidA | cytosol | 2.4.1.- | BD61_RS05445 | -
HEPK2: LPS heptose kinase II (LPS core synthesis) | ATP + heptosyl-phospho-heptosyl-heptosyl-kdo2-lipidA → ADP + H+ + phospho-heptosyl-phospho-heptosyl-heptosyl-kdo2-lipidA | cytosol | 2.7.1.167 | - | -
MOAT3C: 3-deoxy-D-manno-octulosonic acid transferase III (LPS core biosynthesis) | CMP-3-deoxy-D-manno-octulosonate + phospho-heptosyl-phospho-heptosyl-heptosyl-kdo2-lipidA → CMP + H+ + kdo-phospho-heptosyl-phospho-heptosyl-heptosyl-kdo2-lipidA | cytosol | 2.4.99.12 | - | -
RHAT1: rhamnosyltransferase I (LPS core biosynthesis) | dTDP-L-rhamnose + kdo-phospho-heptosyl-phospho-heptosyl-heptosyl-kdo2-lipidA → dTDP + H+ + inner core oligosaccharide lipid A (E coli) | cytosol | 2.4.1.- | - | -
GLCTR1: glucosyltransferase I (LPS core synthesis) | inner core oligosaccharide lipid A (E coli) + UDPglucose → glucosyl-inner core oligosaccharide lipid A + H+ + UDP | cytosol | 2.4.1.- | BD61_RS05450 | -
GALT1: galactosyltransferase I (LPS core synthesis) | glucosyl-inner core oligosaccharide lipid A + UDPglucose → galactosyl-glucosyl-inner core oligosaccharide lipid A + H+ + UDP | cytosol | 2.4.1.- | - | -
GLCTR2: glucosyltransferase II (LPS core synthesis) | galactosyl-glucosyl-inner core oligosaccharide lipid A + UDPglucose → glucosyl-galactosyl-glucosyl-inner core oligosaccharide lipid A + H+ + UDP | cytosol | 2.4.1.- | BD61_RS05460 | -
GLCTR3: glucosyltransferase III (LPS core synthesis) | glucosyl-galactosyl-glucosyl-inner core oligosaccharide lipid A + UDPglucose → glucosyl-glucosyl-galactosyl-glucosyl-inner core oligosaccharide lipid A + H+ + UDP | cytosol | 2.4.1.- | - | -
HEPT4: heptosyltransferase IV (LPS core synthesis) | ADP-L-glycero-D-manno-heptose + glucosyl-glucosyl-galactosyl-glucosyl-inner core oligosaccharide lipid A → ADP + core oligosaccharide lipid A + H+ | cytosol | 2.4.1.56 | BD61_RS05480 | -
MOAT: 3-deoxy-D-manno-octulosonic acid transferase | CMP-3-deoxy-D-manno-octulosonate + 2,3,23-Tetrakis(beta-hydroxymyristoyl)-D-glucosaminyl-1,6-beta-D-glucosamine 1,4-bisphosphate → CMP + H+ + KDO-lipid IV(A) | cytosol | 2.4.99.12 | - | -
S7PIr: sedoheptulose 7-phosphate isomerase (reversible) | Sedoheptulose 7-phosphate ⇌ D-Glycero-D-manno-heptose 7-phosphate | cytosol | 5.3.1.- | - | -
GMHEPK: D-glycero-D-manno-heptose 7-phosphate kinase | ATP + D-Glycero-D-manno-heptose 7-phosphate → ADP + D-Glycero-D-manno-heptose 1,7-bisphosphate + H+ | cytosol | 2.7.1.167, 2.7.7.70 | - | -
GMHEPPA: D-glycero-D-manno-heptose 1,7-bisphosphate phosphatase | D-Glycero-D-manno-heptose 1,7-bisphosphate + H2O → D-Glycero-D-manno-heptose 1-phosphate + phosphate | cytosol | 3.1.3.82, 3.1.3.83 | BD61_RS24425 | -
GMHEPAT: D-glycero-D-manno-hepose 1-phosphate adenyltransferase | ATP + D-Glycero-D-manno-heptose 1-phosphate + H+ → ADP-D-glycero-D-manno-heptose + Diphosphate | cytosol | 2.7.1.167, 2.7.7.70 | - | -
AGMHE: ADP-D-glycero-D-manno-heptose epimerase | ADP-D-glycero-D-manno-heptose → ADP-L-glycero-D-manno-heptose | cytosol | 5.1.3.20 | BD61_RS05500 or WP_001298927.1 | -
TDPDRRr: dTDP-4-dehydrorhamnose reductase, reversible | dTDP-4-dehydro-6-deoxy-L-mannose(2-) + H+ + NADPH ⇌ dTDP-L-rhamnose + NADP+ | cytosol | 1.1.1.133 | - | -
UHGADA: UDP-3-O-acetylglucosamine deacetylase | H2O + UDP-3-O-(3-hydroxytetradecanoyl)-N-acetylglucosamine → Acetate + UDP-3-O-(3-hydroxytetradecanoyl)-D-glucosamine | cytosol | 3.5.1.108 | WP_000595482.1 or BD61_RS24950 | -
U23GAAT: UDP-3-O-(3-hydroxymyristoyl)glucosamine acyltransferase | (R)-3-Hydroxytetradecanoyl-[acyl-carrier protein] + UDP-3-O-(3-hydroxytetradecanoyl)-D-glucosamine → acyl carrier protein + H+ + UDP-2,3-bis(3-hydroxytetradecanoyl)glucosamine | cytosol | 2.3.1.191 | BD61_RS24540 | -
LPADSS: Lipid A disaccaride synthase | 2,3-Bis(3-hydroxytetradecanoyl)-beta-D-glucosaminyl 1-phosphate + UDP-2,3-bis(3-hydroxytetradecanoyl)glucosamine → H+ + Lipid A Disaccharide + UDP | cytosol | 2.4.1.182 | WP_000139659.1 or BD61_RS24525 | -
TDSK: Tetraacyldisaccharide 4kinase | ATP + Lipid A Disaccharide → ADP + H+ + 2,3,23-Tetrakis(beta-hydroxymyristoyl)-D-glucosaminyl-1,6-beta-D-glucosamine 1,4-bisphosphate | cytosol | 2.7.1.130 | WP_000570563.1 or BD61_RS20665 | -
USHD: UDP-sugar hydrolase | H2O + UDP-2,3-bis(3-hydroxytetradecanoyl)glucosamine → 2 H+ + 2,3-Bis(3-hydroxytetradecanoyl)-beta-D-glucosaminyl 1-phosphate + UMP | cytosol | 3.6.1.45 | BD61_RS22740 | -

Genes: BD61_RS05500, WP_001298927.1, BD61_RS15670, BD61_RS19710, BD61_RS12600, WP_001295501.1, BD61_RS05450, BD61_RS05460, WP_000810486.1, BD61_RS24425, BD61_RS05455, BD61_RS05490, BD61_RS05495, BD61_RS05445, BD61_RS05480, BD61_RS20645, WP_000011600.1, WP_000922446.1, BD61_RS17890, BD61_RS24560, BD61_RS07750, BD61_RS18865, WP_000139659.1, BD61_RS24525, WP_000570563.1, BD61_RS20665, BD61_RS24540, WP_000595482.1, BD61_RS24950, BD61_RS22740